Gut microbiome atlas model msp_0163: Transport
Organism: Firmicutes bacterium CAG:227 (metagenomic species pangenome msp_0163)
159 reactions.
The model file names no subsystems; reactions are grouped by the subsystem or pathway that their identifiers have in BiGG, VMH, KEGG or MetaCyc, so a group may be only a fragment of its pathway.

1. t_Cl
   Cl- [boundary] <=> Cl- [cytosol]

2. t_Sulfate
   Sulfate [boundary] <=> Sulfate [cytosol]

3. t_Cu2+
   Cu2+ [boundary] <=> Cu2+ [cytosol]

4. t_Mg
   Mg [boundary] <=> Mg [cytosol]

5. t_Ca2+
   Ca2+ [boundary] <=> Ca2+ [cytosol]

6. t_NH3
   NH3 [boundary] <=> NH3 [cytosol]

7. t_H2O
   H2O [boundary] <=> H2O [cytosol]

8. t_Biomass
   Biomass [boundary] <=> Biomass [cytosol]

9. t_Butyrate
   Butyrate [boundary] <=> Butyrate [cytosol]

10. t_D-Lactate
   D-Lactate [boundary] <=> D-Lactate [cytosol]

11. t_Ethanol
   Ethanol [boundary] <=> Ethanol [cytosol]

12. t_Formate
   Formate [boundary] <=> Formate [cytosol]

13. t_H2
   H2 [boundary] <=> H2 [cytosol]

14. t_L-Lactate
   L-Lactate [boundary] <=> L-Lactate [cytosol]

15. t_Nitrite
   Nitrite [boundary] <=> Nitrite [cytosol]

16. t_Phosphate
   Phosphate [boundary] <=> Phosphate [cytosol]

17. t_Propionate
   Propionate [boundary] <=> Propionate [cytosol]

18. t_O2
   O2 [boundary] <=> O2 [cytosol]

19. t_D-Glucose
   D-Glucose [boundary] <=> D-Glucose [cytosol]

20. t_CO2
   CO2 [boundary] <=> CO2 [cytosol]

21. t_Acetate
   Acetate [boundary] <=> Acetate [cytosol]

22. t_Succinate
   Succinate [boundary] <=> Succinate [cytosol]

23. t_H2S
   H2S [boundary] <=> H2S [cytosol]

24. t_Fe2
   Fe2+ [boundary] <=> Fe2+ [cytosol]

25. t_fe3
   fe3 [boundary] <=> fe3 [cytosol]

26. t_Acetaldehyde
   Acetaldehyde [boundary] <=> Acetaldehyde [cytosol]

27. t_Adenosine
   Adenosine [boundary] <=> Adenosine [cytosol]

28. t_AMP
   AMP [boundary] <=> AMP [cytosol]

29. t_Amylotriose
   Amylotriose [boundary] <=> Amylotriose [cytosol]

30. t_BIOT
   BIOT [boundary] <=> BIOT [cytosol]

31. t_Choline
   Choline [boundary] <=> Choline [cytosol]

32. t_Cytidine
   Cytidine [boundary] <=> Cytidine [cytosol]

33. t_Cytosine
   Cytosine [boundary] <=> Cytosine [cytosol]

34. t_DAlanine
   D-Alanine [boundary] <=> D-Alanine [cytosol]

35. t_Deoxyadenosine
   Deoxyadenosine [boundary] <=> Deoxyadenosine [cytosol]

36. t_Deoxycytidine
   Deoxycytidine [boundary] <=> Deoxycytidine [cytosol]

37. t_Deoxyguanosine
   Deoxyguanosine [boundary] <=> Deoxyguanosine [cytosol]

38. t_Deoxyinosine
   Deoxyinosine [boundary] <=> Deoxyinosine [cytosol]

39. t_Deoxyuridine
   Deoxyuridine [boundary] <=> Deoxyuridine [cytosol]

40. t_DRibose
   D-Ribose [boundary] <=> D-Ribose [cytosol]

41. t_DSerine
   D-Serine [boundary] <=> D-Serine [cytosol]

42. t_Glycerol
   Glycerol [boundary] <=> Glycerol [cytosol]

43. t_GSH
   GSH [boundary] <=> GSH [cytosol]

44. t_Guanine
   Guanine [boundary] <=> Guanine [cytosol]

45. t_H2S2O3
   H2S2O3 [boundary] <=> H2S2O3 [cytosol]

46. t_Heme
   Heme [boundary] <=> Heme [cytosol]

47. t_Homocysteine
   Homocysteine [boundary] <=> Homocysteine [cytosol]

48. t_HYXN
   HYXN [boundary] <=> HYXN [cytosol]

49. t_Inosine
   Inosine [boundary] <=> Inosine [cytosol]

50. t_LACT
   LACT [boundary] <=> LACT [cytosol]

51. t_LAlanine
   L-Alanine [boundary] <=> L-Alanine [cytosol]

52. t_LArabinose
   L-Arabinose [boundary] <=> L-Arabinose [cytosol]

53. t_LArginine
   L-Arginine [boundary] <=> L-Arginine [cytosol]

54. t_LAsparagine
   L-Asparagine [boundary] <=> L-Asparagine [cytosol]

55. t_LAspartate
   L-Aspartate [boundary] <=> L-Aspartate [cytosol]

56. t_LCysteine
   L-Cysteine [boundary] <=> L-Cysteine [cytosol]

57. t_LGlutamate
   L-Glutamate [boundary] <=> L-Glutamate [cytosol]

58. t_LGlutamine
   L-Glutamine [boundary] <=> L-Glutamine [cytosol]

59. t_LHistidine
   L-Histidine [boundary] <=> L-Histidine [cytosol]

60. t_LInositol
   L-Inositol [boundary] <=> L-Inositol [cytosol]

61. t_LIsoleucine
   L-Isoleucine [boundary] <=> L-Isoleucine [cytosol]

62. t_LLeucine
   L-Leucine [boundary] <=> L-Leucine [cytosol]

63. t_LLysine
   L-Lysine [boundary] <=> L-Lysine [cytosol]

64. t_LMethionine
   L-Methionine [boundary] <=> L-Methionine [cytosol]

65. t_LPhenylalanine
   L-Phenylalanine [boundary] <=> L-Phenylalanine [cytosol]

66. t_LThreonine
   L-Threonine [boundary] <=> L-Threonine [cytosol]

67. t_LTryptophan
   L-Tryptophan [boundary] <=> L-Tryptophan [cytosol]

68. t_LTyrosine
   L-Tyrosine [boundary] <=> L-Tyrosine [cytosol]

69. t_LValine
   L-Valine [boundary] <=> L-Valine [cytosol]

70. t_Maltose
   Maltose [boundary] <=> Maltose [cytosol]

71. t_Niacin
   Niacin [boundary] <=> Niacin [cytosol]

72. t_Ornithine
   Ornithine [boundary] <=> Ornithine [cytosol]

73. t_PPi
   PPi [boundary] <=> PPi [cytosol]

74. t_XAN
   XAN [boundary] <=> XAN [cytosol]

75. t_(R)3Hydroxybutanoate
   (R)-3-Hydroxybutanoate [boundary] <=> (R)-3-Hydroxybutanoate [cytosol]

76. t_1,3Propanediol
   1,3-Propanediol [boundary] <=> 1,3-Propanediol [cytosol]

77. t_5Deoxyadenosine
   5'-Deoxyadenosine [boundary] <=> 5'-Deoxyadenosine [cytosol]

78. t_Acetoacetate
   Acetoacetate [boundary] <=> Acetoacetate [cytosol]

79. t_Calomide
   Calomide [boundary] <=> Calomide [cytosol]

80. t_Cbl
   Cbl [boundary] <=> Cbl [cytosol]

81. t_Citrate
   Citrate [boundary] <=> Citrate [cytosol]

82. t_CysGly
   Cys-Gly [boundary] <=> Cys-Gly [cytosol]

83. t_Glycine
   Glycine [boundary] <=> Glycine [cytosol]

84. t_Glycolaldehyde
   Glycolaldehyde [boundary] <=> Glycolaldehyde [cytosol]

85. t_LProline
   L-Proline [boundary] <=> L-Proline [cytosol]

86. t_Maltohexaose
   Maltohexaose [boundary] <=> Maltohexaose [cytosol]

87. t_Methanol
   Methanol [boundary] <=> Methanol [cytosol]

88. t_NAcetylDglucosamine
   N-Acetyl-D-glucosamine [boundary] <=> N-Acetyl-D-glucosamine [cytosol]

89. t_Putrescine
   Putrescine [boundary] <=> Putrescine [cytosol]

90. t_Pyridoxal
   Pyridoxal [boundary] <=> Pyridoxal [cytosol]

91. t_Riboflavin
   Riboflavin [boundary] <=> Riboflavin [cytosol]

92. t_Sorbitol
   Sorbitol [boundary] <=> Sorbitol [cytosol]

93. t_Spermidine
   Spermidine [boundary] <=> Spermidine [cytosol]

94. t_Sucrose
   Sucrose [boundary] <=> Sucrose [cytosol]

95. t_Taurine
   Taurine [boundary] <=> Taurine [cytosol]

96. t_Thiamin
   Thiamin [boundary] <=> Thiamin [cytosol]

97. t_Thyminose
   Thyminose [boundary] <=> Thyminose [cytosol]

98. t_TRHL
   TRHL [boundary] <=> TRHL [cytosol]

99. t_Uracil
   Uracil [boundary] <=> Uracil [cytosol]

100. t_Uridine
   Uridine [boundary] <=> Uridine [cytosol]

101. t_Mn2+
   Mn2+ [boundary] <=> Mn2+ [cytosol]

102. t_Formaldehyde
   Formaldehyde [boundary] <=> Formaldehyde [cytosol]

103. t_Fumarate
   Fumarate [boundary] <=> Fumarate [cytosol]

104. t_Oxidized glutathione
   Oxidized glutathione [boundary] <=> Oxidized glutathione [cytosol]

105. t_Adenine
   Adenine [boundary] <=> Adenine [cytosol]

106. t_Nicotinamide
   Nicotinamide [boundary] <=> Nicotinamide [cytosol]

107. t_4-Hydroxybenzoate
   4-Hydroxybenzoate [boundary] <=> 4-Hydroxybenzoate [cytosol]

108. t_Co2+
   Co2+ [boundary] <=> Co2+ [cytosol]

109. t_D-Glutamate
   D-Glutamate [boundary] <=> D-Glutamate [cytosol]

110. t_Chorismate
   Chorismate [boundary] <=> Chorismate [cytosol]

111. t_Folate
   Folate [boundary] <=> Folate [cytosol]

112. t_N-Acetyl-D-mannosamine
   N-Acetyl-D-mannosamine [boundary] <=> N-Acetyl-D-mannosamine [cytosol]

113. t_Siroheme
   Siroheme [boundary] <=> Siroheme [cytosol]

114. t_Selenate
   Selenate [boundary] <=> Selenate [cytosol]

115. t_Menaquinone 7
   Menaquinone 7 [boundary] <=> Menaquinone 7 [cytosol]

116. NADH dehydrogenase (menaquinone-7 & 4 protons) (rxn13727), EC 1.6.5.3
   NADH [cytosol] + 5 H+ [cytosol] + Menaquinone 7 [cytosol] => NAD [cytosol] + mql7 [cytosol] + 4 H+ [extracellularC]

117. NADH dehydrogenase (Menaquinone 7 & 2 protons) (rxn12665)
   NADH [cytosol] + 3 H+ [cytosol] + Menaquinone 7 [cytosol] => NAD [cytosol] + mql7 [cytosol] + 2 H+ [extracellularC]

118. t_2-Demethylmenaquinone 8
   2-Demethylmenaquinone 8 [boundary] <=> 2-Demethylmenaquinone 8 [cytosol]

119. NADH dehydrogenase (demethylmenaquinone-8 & 3 protons) (periplasm) (rxn08974), EC 1.6.5.3
   NADH [cytosol] + 2-Demethylmenaquinone 8 [cytosol] + H+ [extracellularC] => NAD [cytosol] + 2-Demethylmenaquinol 8 [cytosol]

120. NADH dehydrogenase (demethylmenaquinone-8 & 2.8 protons) (rxn10124), EC 1.6.5.3
   NADH [cytosol] + 3.8 H+ [cytosol] + 2-Demethylmenaquinone 8 [cytosol] => NAD [cytosol] + 2-Demethylmenaquinol 8 [cytosol] + 2.8 H+ [extracellularC]

121. t_Menaquinone 8
   Menaquinone 8 [boundary] <=> Menaquinone 8 [cytosol]

122. NADH dehydrogenase (menaquinone-8 & 3 protons) (periplasm) (rxn08973), EC 1.6.5.3
   NADH [cytosol] + 4 H+ [cytosol] + Menaquinone 8 [cytosol] => NAD [cytosol] + Menaquinol 8 [cytosol] + 3 H+ [extracellularC]

123. NADH dehydrogenase (menaquinone-8 & 2 protons) (rxn10123), EC 1.6.5.3
   NADH [cytosol] + 3 H+ [cytosol] + Menaquinone 8 [cytosol] => NAD [cytosol] + Menaquinol 8 [cytosol] + 2 H+ [extracellularC]

124. t_Ubiquinone-8
   Ubiquinone-8 [boundary] <=> Ubiquinone-8 [cytosol]

125. t_2-Oxobutyrate
   2-Oxobutyrate [boundary] <=> 2-Oxobutyrate [cytosol]

126. t_3MOP
   3MOP [boundary] <=> 3MOP [cytosol]

127. t_ABEE
   ABEE [boundary] <=> ABEE [cytosol]

128. t_Neu5Ac
   Neu5Ac [boundary] <=> Neu5Ac [cytosol]

129. t_Glycerol-3-phosphate
   Glycerol-3-phosphate [boundary] <=> Glycerol-3-phosphate [cytosol]

130. t_H+
   H+ [boundary] <=> H+ [cytosol]

131. t_indol
   indol [boundary] <=> indol [cytosol]

132. t_Nicotinamide ribonucleotide
   Nicotinamide ribonucleotide [boundary] <=> Nicotinamide ribonucleotide [cytosol]

133. t_PAN
   PAN [boundary] <=> PAN [cytosol]

134. t_Pyridoxal phosphate
   Pyridoxal phosphate [boundary] <=> Pyridoxal phosphate [cytosol]

135. t_Zn2+
   Zn2+ [boundary] <=> Zn2+ [cytosol]

136. t_1,2-Diacyl-sn-glycerol dioctadecanoyl
   1,2-Diacyl-sn-glycerol dioctadecanoyl [boundary] <=> 1,2-Diacyl-sn-glycerol dioctadecanoyl [cytosol]

137. t_meso-2,6-Diaminopimelate
   meso-2,6-Diaminopimelate [boundary] <=> meso-2,6-Diaminopimelate [cytosol]

138. t_L-Serine
   L-Serine [boundary] <=> L-Serine [cytosol]

139. t_D-Fructose
   D-Fructose [boundary] <=> D-Fructose [cytosol]

140. t_D-Mannose
   D-Mannose [boundary] <=> D-Mannose [cytosol]

141. t_beta D-Galactose
   beta D-Galactose [boundary] <=> beta D-Galactose [cytosol]

142. t_L-Fucose
   L-Fucose [boundary] <=> L-Fucose [cytosol]

143. t_Arabinan
   Arabinan [boundary] <=> Arabinan [cytosol]

144. t_Starch
   Starch [boundary] <=> Starch [cytosol]

145. t_octanoate
   octanoate [boundary] <=> octanoate [cytosol]

146. t_Melibiose
   Melibiose [boundary] <=> Melibiose [cytosol]

147. t_Linolenate
   Linolenate [boundary] <=> Linolenate [cytosol]

148. t_Amylose
   Amylose [boundary] <=> Amylose [cytosol]

149. t_Linoleate
   Linoleate [boundary] <=> Linoleate [cytosol]

150. t_Raffinose_Melitose
   Melitose [boundary] <=> Melitose [cytosol]

151. t_Isovaleric_acid
   Isovaleric acid [boundary] <=> Isovaleric acid [cytosol]

152. t_H2O2
   H2O2 [boundary] <=> H2O2 [cytosol]

153. t_Nitric_oxide
   NO [boundary] <=> NO [cytosol]

154. NADH dehydrogenase (ubiquinone-8 & 3 protons) (periplasm) (rxn08972), EC 1.6.5.3
   NADH [cytosol] + 4 H+ [cytosol] + Ubiquinone-8 [cytosol] => NAD [cytosol] + Ubiquinol-8 [cytosol] + 3 H+ [extracellularC]

155. NADH:ubiquinone oxidoreductase (rxn06111), EC 1.6.5.3, 1.6.99.3
   QH2 [cytosol] => Q [cytosol] + 2 H+ [extracellularC]

156. NADH dehydrogenase (ubiquinone-8 & 4 protons) (rxn13726), EC 1.6.5.3
   NADH [cytosol] + 5 H+ [cytosol] + Ubiquinone-8 [cytosol] => NAD [cytosol] + Ubiquinol-8 [cytosol] + 4 H+ [extracellularC]

157. NADH dehydrogenase (methylmenaquinone-7 & 4 protons) (rxn13729), EC 1.6.5.3
   NADH [cytosol] + 5 H+ [cytosol] + methylmenaquinone 7 [cytosol] => NAD [cytosol] + methymenaquinol 7 [cytosol] + 4 H+ [extracellularC]

158. NADH dehydrogenase (ubiquinone-8 & 3.5 protons) (rxn10122), EC 1.6.5.3
   NADH [cytosol] + 4.5 H+ [cytosol] + Ubiquinone-8 [cytosol] => NAD [cytosol] + Ubiquinol-8 [cytosol] + 3.5 H+ [extracellularC]

159. t_Sulfite
   Sulfite [boundary] <=> Sulfite [cytosol]